Histidine metabolism in Bifidobacterium longum infantis ATCC 15697
Subsystem of AGORA 1.03 Bifidobacterium longum infantis ATCC 15697, a genome-scale metabolic model of Bifidobacterium longum infantis ATCC 15697. It holds 13 reactions and 10 genes.

reaction | equation | compartment | EC | gene rule | PMID
ATPPRT: ATP phosphoribosyltransferase | ATP + 5-Phospho-alpha-D-ribose 1-diphosphate → Diphosphate + 1-(5-Phosphoribosyl)-ATP | cytosol | 2.4.2.17 | 391904.5.peg.1377 | -
PRATPP: phosphoribosyl-ATP pyrophosphatase | H2O + 1-(5-Phosphoribosyl)-ATP → H+ + Diphosphate + 1-(5-Phosphoribosyl)-AMP | cytosol | 3.6.1.31 | 391904.5.peg.1059 and 391904.5.peg.1378 | -
PRAMPC: phosphoribosyl-AMP cyclohydrolase | H2O + 1-(5-Phosphoribosyl)-AMP → 1-(5-Phosphoribosyl)-5-[(5-phosphoribosylamino)methylideneamino]imidazole-4-carboxamide | cytosol | 3.5.4.19 | 391904.5.peg.1059 and 391904.5.peg.1378 | -
PRMICI: 1-(5-phosphoribosyl)-5-[(5-phosphoribosylamino)methylideneamino)imidazole-4-carboxamide isomerase | 1-(5-Phosphoribosyl)-5-[(5-phosphoribosylamino)methylideneamino]imidazole-4-carboxamide ⇌ 5-[(5-phospho-1-deoxyribulos-1-ylamino)methylideneamino]-1-(5-phosphoribosyl)imidazole-4-carboxamide | cytosol | 5.3.1.16 | 391904.5.peg.828 | -
IG3PS: Imidazole-glycerol-3-phosphate synthase | L-glutamine + 5-[(5-phospho-1-deoxyribulos-1-ylamino)methylideneamino]-1-(5-phosphoribosyl)imidazole-4-carboxamide → 5-Amino-1-(5-Phospho-D-ribosyl)imidazole-4-carboxamide + D-erythro-1-(Imidazol-4-yl)glycerol 3-phosphate + L-glutamate(1-) + H+ | cytosol | 2.4.2.-, 4.1.3.-, 4.3.2. | 391904.5.peg.827 | -
IGPDH: imidazoleglycerol-phosphate dehydratase | D-erythro-1-(Imidazol-4-yl)glycerol 3-phosphate → H2O + 3-(Imidazol-4-yl)-2-oxopropyl phosphate | cytosol | 4.2.1.19 | 391904.5.peg.825 | -
HSTPTr: Histidinol-phosphate aminotransferase (EC 2.6.1.9) | 2-Oxoglutarate + L-Histidinol phosphate ⇌ L-glutamate(1-) + 3-(Imidazol-4-yl)-2-oxopropyl phosphate | cytosol | 2.6.1.9 | 391904.5.peg.824 | -
NFORGLUAH: Nforglu[c] amidohydrolase | H2O + N-Formyl-L-glutamate ⇌ Formate + L-glutamate(1-) | cytosol | 3.5.1.68 | 391904.5.peg.1201 | -
HISTP: histidinol-phosphatase | H2O + L-Histidinol phosphate → L-Histidinol + phosphate | cytosol | 3.1.3.15 | - | -
HISTD: histidinol dehydrogenase | H2O + L-Histidinol + 2 NAD+ → 3 H+ + L-histidine + 2 NADH | cytosol | 1.1.1.23 | 391904.5.peg.823 | -
HISTDOX: L-histidinol:NAD+ oxidoreductase | L-Histidinol + NAD+ ⇌ H+ + L-Histidinal + NADH | cytosol | - | 391904.5.peg.823 | -
HISTLOX: L-histidinal:NAD+ oxidoreductase | H2O + L-Histidinal + NAD+ → 2 H+ + L-histidine + NADH | cytosol | - | 391904.5.peg.823 | -
IMACTD: Imidazole Acetaldeyde Dehydrogenase | H2O + imidazole-4-acetaldehyde + NAD+ → 2 H+ + imidazol-4-ylacetate + NADH | cytosol | 1.2.1.3 | 391904.5.peg.1971 | -